Path2Models BMID000000142218: Alanine, aspartate and glutamate metabolism
Organism: Streptococcus pneumoniae SPN994038
21 reactions and 14 genes.
The model assigns no subsystems; reactions are grouped by the KEGG pathway of their KEGG reaction, so a group may be only a fragment of its pathway. Arrows are two-way because the pipeline did not curate directions.

1. 5-phosphoribosylamine:diphosphate phospho-alpha-D-ribosyltransferase (glutamate-amidating), EC 2.4.2.14
   H2O + L-glutamine zwitterion + 5-phosphoribosyl diphosphate ⇌ diphosphate(3-) + 5-phosphonato-D-ribosylaminium(1-) + L-glutamate  (intracellular)
   Genes: SPN994038_00910

2. hydrogen-carbonate:L-glutamine amido-ligase (ADP-forming, carbamate-phosphorylating), EC 6.3.5.5
   H2O + 2 ATP + L-glutamine zwitterion + bicarbonate ⇌ 2 H(+) + carbamoyl phosphate(2-) + 2 ADP + L-glutamate + phosphate  (intracellular)
   Genes: SPN994038_11290 or SPN994038_11300

3. carbamoyl-phosphate:L-aspartate carbamoyltransferase, EC 2.1.3.2
   H(+) + N-carbamoyl-L-aspartate(2-) + phosphate ⇌ carbamoyl phosphate(2-) + L-aspartate(1-)  (intracellular)
   Genes: SPN994038_11310

4. IMP:L-aspartate ligase (GDP-forming), EC 6.3.4.4
   H(+) + IMP(2-) + L-aspartate(1-) + GTP ⇌ 2 H(+) + GDP(2-) + N(6)-(1,2-dicarboxylatoethyl)-AMP(4-) + phosphate  (intracellular)
   Genes: SPN994038_00170

5. N6-(1,2-dicarboxyethyl)AMP AMP-lyase (fumarate-forming), EC 4.3.2.2
   AMP + fumarate(2-) ⇌ N(6)-(1,2-dicarboxylatoethyl)-AMP(4-)  (intracellular)
   Genes: SPN994038_01000

6. L-aspartate:ammonia ligase (AMP-forming), EC 6.3.1.1, 6.3.5.4
   H(+) + diphosphate(3-) + AMP + L-asparagine zwitterion ⇌ NH4(+) + ATP + L-aspartate(1-)  (intracellular)
   Genes: SPN994038_17230 or SPN994038_17500

7. L-Asparagine amidohydrolase, EC 3.5.1.1, 3.5.1.38, 3.5.5.4
   NH4(+) + L-aspartate(1-) ⇌ L-asparagine zwitterion + H2O  (intracellular)
   Genes: SPN994038_17500 or SPN994038_17230

8. L-aspartate:L-glutamine amido-ligase (AMP-forming), EC 6.3.5.4
   H2O + ATP + L-glutamine zwitterion + L-aspartate(1-) ⇌ H(+) + diphosphate(3-) + AMP + L-asparagine zwitterion + L-glutamate  (intracellular)
   Genes: SPN994038_17230 or SPN994038_17500

9. L-Alanine:2-oxoglutarate aminotransferase, EC 2.6.1.2
   pyruvate + L-glutamate ⇌ 2-oxoglutarate + L-alanine zwitterion  (intracellular)
   Genes: SPN994038_17460

10. L-Glutamate:NADP+ oxidoreductase (deaminating), EC 1.4.1.13, 1.4.1.2, 1.4.1.3, 1.4.1.4
   H2O + NADP(+) + L-glutamate ⇌ H(+) + NH4(+) + 2-oxoglutarate + NADPH  (intracellular)
   Genes: SPN994038_11550

11. L-glutamate:NAD+ oxidoreductase (deaminating), EC 1.4.1.2, 1.4.1.3, 1.4.1.4
   H2O + NAD(+) + L-glutamate ⇌ H(+) + NADH(2-) + NH4(+) + 2-oxoglutarate  (intracellular)
   Genes: SPN994038_11550

12. L-glutamate:NAD+ oxidoreductase (transaminating), EC 1.4.1.14
   H(+) + NADH(2-) + 2-oxoglutarate + L-glutamine zwitterion ⇌ NAD(+) + 2 L-glutamate  (intracellular)
   Genes: SPN994038_11550

13. L-Glutamate:ammonia ligase (ADP-forming), EC 6.3.1.2
   H(+) + L-glutamine zwitterion + ADP + phosphate ⇌ NH4(+) + ATP + L-glutamate  (intracellular)
   Genes: SPN994038_04570

14. L-glutamine:D-fructose-6-phosphate isomerase (deaminating), EC 2.6.1.16
   L-glutamine zwitterion + beta-D-fructofuranose 6-phosphate(2-) ⇌ 2-ammonio-2-deoxy-D-glucopyranose 6-phosphate(1-) + L-glutamate  (intracellular)
   Genes: SPN994038_02800 or SPN994038_12340

15. L-Glutamine amidohydrolase, EC 1.4.1.13, 1.4.7.1, 3.5.1.2, 3.5.1.38, 4.3.3.6, 6.3.5.4, 6.3.5.5
   H2O + L-glutamine zwitterion ⇌ NH4(+) + L-glutamate  (intracellular)
   Genes: SPN994038_04570

16. L-Glutamate:NADP+ oxidoreductase (transaminating), EC 1.4.1.13
   H(+) + 2-oxoglutarate + L-glutamine zwitterion + NADPH ⇌ NADP(+) + 2 L-glutamate  (intracellular)
   Genes: SPN994038_11550

17. L-Aspartate:2-oxoglutarate aminotransferase, EC 2.6.1.1
   oxaloacetate + L-glutamate ⇌ 2-oxoglutarate + L-aspartate(1-)  (intracellular)
   Genes: SPN994038_17460

18. L-alanine:oxaloacetate aminotransferase, EC 2.6.1.12
   pyruvate + L-aspartate(1-) ⇌ L-alanine zwitterion + oxaloacetate  (intracellular)
   Genes: SPN994038_17460

19. L-Alanine:glyoxylate aminotransferase, EC 2.6.1.44
   pyruvate + glycine ⇌ L-alanine zwitterion + glyoxylate  (intracellular)
   Genes: SPN994038_17460

20. L-Alanine:NAD+ oxidoreductase (deaminating), EC 1.4.1.1
   H2O + L-alanine zwitterion + NAD(+) ⇌ H(+) + NADH(2-) + NH4(+) + pyruvate  (intracellular)
   Genes: SPN994038_17460

21. Carbon-dioxide:ammonia ligase (ADP-forming,carbamate-phosphorylating), EC 6.3.4.16
   3 H(+) + carbamoyl phosphate(2-) + 2 ADP + phosphate ⇌ CO(2) + NH4(+) + H2O + 2 ATP  (intracellular)
   Genes: SPN994038_18890

Genes: SPN994038_00910, SPN994038_01000, SPN994038_00170, SPN994038_11290, SPN994038_11300, SPN994038_11310, SPN994038_17230, SPN994038_17500, SPN994038_17460, SPN994038_11550, SPN994038_04570, SPN994038_02800, SPN994038_12340, SPN994038_18890